Propanoate metabolism in Lacticaseibacillus rhamnosus R0011
Subsystem of Lactobacillus rhamnosus R0011 (Tjmoutinho/Lactobacillus), a genome-scale metabolic model of Lacticaseibacillus rhamnosus R0011. It holds 8 reactions and 11 genes.
The model file names no subsystems; reactions are grouped by the subsystem or pathway that their identifiers have in BiGG, VMH, KEGG or MetaCyc, so a group may be only a fragment of its pathway.

reaction | equation | compartment | EC | gene rule | PMID
(S)-2-Methyl-3-oxopropanoyl-CoA:pyruvate carboxyltransferase | Pyruvate + D-methylmalonyl-CoA ⇌ Oxaloacetate + Propionyl-CoA | cytosol | 2.1.3.1 | 880592_._5_._peg_._580 | -
Malonyl-CoA:pyruvate carboxytransferase | Pyruvate + Malonyl-CoA ⇌ Acetyl-CoA + Oxaloacetate | cytosol | 2.1.3.1 | 880592_._5_._peg_._580 | -
propanoyl-CoA:formate C-propanoyltransferase | CoA + 2-Oxobutyrate ⇌ Formate + Propionyl-CoA | cytosol | 2.3.1.-, 2.3.1.54 | 880592_._5_._peg_._540 | -
propanoyl-CoA:phosphate propanoyltransferase | Phosphate + Propionyl-CoA ⇌ CoA + Propionyl phosphate | cytosol | 2.3.1.-, 2.3.1.222, 2.3.1.8 | 880592_._5_._peg_._124 | -
ATP:propanoate phosphotransferase | ATP + Propionate ⇌ ADP + Propionyl phosphate | cytosol | 2.7.2.1, 2.7.2.15 | 880592_._5_._peg_._1561 or 880592_._5_._peg_._2683 | -
3-oxopropanoate:NADP+ oxidoreductase (CoA-malonylating) | NADP + CoA + 3-Oxopropanoate ⇌ NADPH + H+ + Malonyl-CoA | cytosol | 1.2.1.-, 1.2.1.18, 1.2.1.75 | 880592_._5_._peg_._1485 | -
(S)-Methylmalonyl-CoA hydrolase | H2O + D-methylmalonyl-CoA ⇌ CoA + H+ + Methylmalonate | cytosol | 3.1.2.17 | 880592_._5_._peg_._2461 | -
2-Hydroxybutyrate:NAD+ oxidoreductase | NAD + 2-Hydroxybutyrate ⇌ NADH + H+ + 2-Oxobutyrate | cytosol | 1.1.1.27 | 880592_._5_._peg_._1060 or 880592_._5_._peg_._1937 or 880592_._5_._peg_._441 or 880592_._5_._peg_._985 | -